Carbapenem biosynthesis - Enterobacter cloacae GGT036
KEGG pathway eclg00332
Organism: Enterobacter cloacae GGT036 (Prokaryotes > Bacteria > Enterobacteria > Enterobacter)
Projected from a reference pathway through KEGG orthologs, so not all of it need apply to this organism.
Class: Metabolism > Biosynthesis of other secondary metabolites

Reactions
- L-Glutamate => L-Glutamyl 5-phosphate. ATP + L-Glutamate <=> ADP + L-Glutamyl 5-phosphate (R00239, EC 2.7.2.11). Catalysed by glutamate 5-kinase: EC036_08720.
- L-Glutamyl 5-phosphate => L-Glutamate 5-semialdehyde. L-Glutamate 5-semialdehyde + Orthophosphate + NADP+ <=> L-Glutamyl 5-phosphate + NADPH + H+ (R03313, EC 1.2.1.41). Catalysed by glutamate-5-semialdehyde dehydrogenase: EC036_08730.
